Glutathione metabolism - Synechococcus elongatus PCC6301
KEGG pathway syc00480
Organism: Synechococcus elongatus PCC6301 (Prokaryotes > Bacteria > Cyanobacteriota > Synechococcus)
Genes are placed on KEGG's reference pathway by orthology. The organism may not use every step.
Class: Metabolism > Metabolism of other amino acids

[Reactions]
gamma-L-Glutamyl-L-cysteine => Glutathione. ATP + gamma-L-Glutamyl-L-cysteine + Glycine <=> ADP + Orthophosphate + Glutathione (R00497, EC 6.3.2.3). Catalysed by glutathione synthase: gshB (syc1778_c).
5-Oxoproline => L-Glutamate. ATP + 5-Oxoproline + 2 H2O <=> ADP + Orthophosphate + L-Glutamate (R00251, EC 3.5.2.9). Catalysed by 5-oxoprolinase (ATP-hydrolysing): syc1715_c.
NADPH + Glutathione disulfide => NADP+ + Glutathione. 2 Glutathione + NADP+ <=> Glutathione disulfide + NADPH + H+ (R00115, EC 1.8.1.7). Catalysed by glutathione reductase (NADPH): gor (syc0698_d).
Glutathione => Glutathione disulfide. Hydrogen peroxide + 2 Glutathione <=> Glutathione disulfide + 2 H2O (R00274, EC 1.11.1.9). Catalysed by glutathione peroxidase: gpx1 (syc0336_c).
Glutathione => Cys-Gly + L-Glutamate. Glutathione + H2O <=> Cys-Gly + L-Glutamate (R00494, EC 3.4.19.13). Catalysed by gamma-glutamyltranspeptidase / glutathione hydrolase: ggt (syc1325_c).
Cys-Gly => Glycine + L-Cysteine. Cys-Gly + H2O <=> L-Cysteine + Glycine (R00899, EC 3.4.11.1, 3.4.11.2). Catalysed by leucyl aminopeptidase: syc0360_d; aminopeptidase N: pepN (syc0414_c).
Glutathione + L-Amino acid => (5-L-Glutamyl)-L-amino acid + Cys-Gly. Glutathione + L-Amino acid <=> Cys-Gly + (5-L-Glutamyl)-L-amino acid (R01262, EC 2.3.2.2). Catalysed by gamma-glutamyltranspeptidase / glutathione hydrolase: ggt.
RX + Glutathione => R-S-Glutathione. RX + Glutathione <=> Halide + R-S-Glutathione (R03522, EC 2.5.1.18). Catalysed by glutathione S-transferase: gst (syc0295_c), gst1 (syc0749_d), syc0765_d, syc1096_d, syc1953_c.
R-S-Glutathione => R-S-Cysteinylglycine + L-Glutamate. R-S-Glutathione + H2O <=> R-S-Cysteinylglycine + L-Glutamate (R03916, EC 2.3.2.2). Catalysed by gamma-glutamyltranspeptidase / glutathione hydrolase: ggt.
R-S-Cysteinylglycine => S-Substituted L-cysteine + Glycine. R-S-Cysteinylglycine + H2O <=> S-Substituted L-cysteine + Glycine (R04951, EC 3.4.11.1, 3.4.11.2). Catalysed by leucyl aminopeptidase: syc0360_d; aminopeptidase N: pepN.
Glutathione <=> Cys-Gly + 5-Oxoproline (R11861, EC 4.3.2.7). Catalysed by glutathione-specific gamma-glutamylcyclotransferase: syc0415_d.
NADP+ => NADPH. Isocitrate + NADP+ <=> 2-Oxoglutarate + CO2 + NADPH + H+ (R00267, EC 1.1.1.42). Catalysed by isocitrate dehydrogenase: icd (syc2372_d).
NADP+ => NADPH. 6-Phospho-D-gluconate + NADP+ <=> D-Ribulose 5-phosphate + CO2 + NADPH + H+ (R01528, EC 1.1.1.44). Catalysed by 6-phosphogluconate dehydrogenase: gnd (syc1460_c).
NADP+ => NADPH. beta-D-Glucose 6-phosphate + NADP+ <=> D-Glucono-1,5-lactone 6-phosphate + NADPH + H+ (R02736, EC 1.1.1.363, 1.1.1.49). Catalysed by glucose-6-phosphate 1-dehydrogenase: zwf (syc1768_d).
Putrescine => Spermidine. S-Adenosylmethioninamine + Putrescine <=> 5'-Methylthioadenosine + Spermidine (R01920, EC 2.5.1.16). Catalysed by spermidine synthase: syc0896_c.
Cadaverine => Aminopropylcadaverine. S-Adenosylmethioninamine + Cadaverine <=> 5'-Methylthioadenosine + Aminopropylcadaverine (R08359, EC 2.5.1.16). Catalysed by spermidine synthase: syc0896_c.
